E. coli iJR904 (bioasp/meneco-pp): Transport, Inner Membrane (part 1 of 2)
Organism: an organism or community that the file does not name
211 reactions.
The model file names no subsystems; reactions are grouped by the subsystem or pathway that their identifiers have in BiGG, VMH, KEGG or MetaCyc, so a group may be only a fragment of its pathway.

1. 1,2 diacylglycerol transport via flipping (periplasm to cytoplasm, n-C12:0)
   1,2-Diacyl-sn-glycerol (didodecanoyl, n-C12:0) [periplasm] → 1,2-Diacyl-sn-glycerol (didodecanoyl, n-C12:0) [cytosol]

2. 1,2 diacylglycerol transport via flipping (periplasm to cytoplasm, n-C14:0)
   1,2-Diacyl-sn-glycerol (ditetradecanoyl, n-C14:0) [periplasm] → 1,2-Diacyl-sn-glycerol (ditetradecanoyl, n-C14:0) [cytosol]

3. 1,2 diacylglycerol transport via flipping (periplasm to cytoplasm, n-C16:1)
   1,2-Diacyl-sn-glycerol (dihexadec-9-enoyl, n-C16:1) [periplasm] → 1,2-Diacyl-sn-glycerol (dihexadec-9-enoyl, n-C16:1) [cytosol]

4. 1,2 diacylglycerol transport via flipping (periplasm to cytoplasm, n-C18:0)
   1,2-Diacyl-sn-glycerol (dioctadecanoyl, n-C18:0) [periplasm] → 1,2-Diacyl-sn-glycerol (dioctadecanoyl, n-C18:0) [cytosol]

5. 1,2 diacylglycerol transport via flipping (periplasm to cytoplasm, n-C18:1)
   1,2-Diacyl-sn-glycerol (dioctadec-11-enoyl, n-C18:1) [periplasm] → 1,2-Diacyl-sn-glycerol (dioctadec-11-enoyl, n-C18:1) [cytosol]

6. (S)-Propane-1,2-diol facilitated transport (periplasm)
   (S)-Propane-1,2-diol [periplasm] ⇌ (S)-Propane-1,2-diol [cytosol]

7. 1,4-alpha-D-glucan transport via ABC system (periplasm)
   1,4-alpha-D-glucan [periplasm] + ATP C10H12N5O13P3 [cytosol] + H2O [cytosol] → ADP C10H12N5O10P2 [cytosol] + H+ [cytosol] + Phosphate [cytosol] + 1,4-alpha-D-glucan [cytosol]

8. 2,3-diaminopropionate transport in via proton symport
   2,3-diaminopropionate [periplasm] + H+ [periplasm] → H+ [cytosol] + 2,3-diaminopropionate [cytosol]

9. 2-Acyl-sn-glycero-3-phosphatidate (n-C12:0) transporter via facilitated diffusion (periplasm)
   2-dodecanoyl-sn-glycerol 3-phosphate [periplasm] → 2-dodecanoyl-sn-glycerol 3-phosphate [cytosol]

10. 2-Acyl-sn-glycero-3-phosphatidate (n-C14:0) transporter via facilitated diffusion (periplasm)
   2-tetradecanoyl-sn-glycerol 3-phosphate [periplasm] → 2-tetradecanoyl-sn-glycerol 3-phosphate [cytosol]

11. 2-Acyl-sn-glycero-3-phosphatidate (n-C14:1) transporter via facilitated diffusion (periplasm)
   2-tetradec-7-enoyl-sn-glycerol 3-phosphate [periplasm] → 2-tetradec-7-enoyl-sn-glycerol 3-phosphate [cytosol]

12. 2-Acyl-sn-glycero-3-phosphatidate (n-C16:1) transporter via facilitated diffusion (periplasm)
   2-hexadec-9-enoyl-sn-glycerol 3-phosphate [periplasm] → 2-hexadec-9-enoyl-sn-glycerol 3-phosphate [cytosol]

13. 2-Acyl-sn-glycero-3-phosphatidate (n-C18:1) transporter via facilitated diffusion (periplasm)
   2-octadec-11-enoyl-sn-glycerol 3-phosphate [periplasm] → 2-octadec-11-enoyl-sn-glycerol 3-phosphate [cytosol]

14. 2-Acyl-sn-glycero-3-phosphoethanolamine (n-C14:0) transporter via facilitated diffusion (periplasm)
   2-Acyl-sn-glycero-3-phosphoethanolamine (n-C14:0) [periplasm] → 2-Acyl-sn-glycero-3-phosphoethanolamine (n-C14:0) [cytosol]

15. 2-Acyl-sn-glycero-3-phosphoethanolamine (n-C14:1) transporter via facilitated diffusion (periplasm)
   2-Acyl-sn-glycero-3-phosphoethanolamine (n-C14:1) [periplasm] → 2-Acyl-sn-glycero-3-phosphoethanolamine (n-C14:1) [cytosol]

16. 2-Acyl-sn-glycero-3-phosphoethanolamine (n-C16:0) transporter via facilitated diffusion (periplasm)
   2-Acyl-sn-glycero-3-phosphoethanolamine (n-C16:0) [periplasm] → 2-Acyl-sn-glycero-3-phosphoethanolamine (n-C16:0) [cytosol]

17. 2-Acyl-sn-glycero-3-phosphoethanolamine (n-C16:1) transporter via facilitated diffusion (periplasm)
   2-Acyl-sn-glycero-3-phosphoethanolamine (n-C16:1) [periplasm] → 2-Acyl-sn-glycero-3-phosphoethanolamine (n-C16:1) [cytosol]

18. 2-Acyl-sn-glycero-3-phosphoethanolamine (n-C18:0) transporter via facilitated diffusion (periplasm)
   2-Acyl-sn-glycero-3-phosphoethanolamine (n-C18:0) [periplasm] → 2-Acyl-sn-glycero-3-phosphoethanolamine (n-C18:0) [cytosol]

19. 2-Acyl-sn-glycero-3-phosphoethanolamine (n-C18:1) transporter via facilitated diffusion (periplasm)
   2-Acyl-sn-glycero-3-phosphoethanolamine (n-C18:1) [periplasm] → 2-Acyl-sn-glycero-3-phosphoethanolamine (n-C18:1) [cytosol]

20. 2-Acyl-sn-glycero-3-phosphoglycerol (n-C12:0) transporter via facilitated diffusion (periplasm)
   2-Acyl-sn-glycero-3-phosphoglycerol (n-C12:0) [periplasm] → 2-Acyl-sn-glycero-3-phosphoglycerol (n-C12:0) [cytosol]

21. 2-Acyl-sn-glycero-3-phosphoglycerol (n-C14:1) transporter via facilitated diffusion (periplasm)
   2-Acyl-sn-glycero-3-phosphoglycerol (n-C14:1) [periplasm] → 2-Acyl-sn-glycero-3-phosphoglycerol (n-C14:1) [cytosol]

22. 2-Acyl-sn-glycero-3-phosphoglycerol (n-C16:0) transporter via facilitated diffusion (periplasm)
   2-Acyl-sn-glycero-3-phosphoglycerol (n-C16:0) [periplasm] → 2-Acyl-sn-glycero-3-phosphoglycerol (n-C16:0) [cytosol]

23. 2-Acyl-sn-glycero-3-phosphoglycerol (n-C18:0) transporter via facilitated diffusion (periplasm)
   2-Acyl-sn-glycero-3-phosphoglycerol (n-C18:0) [periplasm] → 2-Acyl-sn-glycero-3-phosphoglycerol (n-C18:0) [cytosol]

24. 2-Acyl-sn-glycero-3-phosphoglycerol (n-C18:1) transporter via facilitated diffusion (periplasm)
   2-Acyl-sn-glycero-3-phosphoglycerol (n-C18:1) [periplasm] → 2-Acyl-sn-glycero-3-phosphoglycerol (n-C18:1) [cytosol]

25. 5-Dehydro-D-gluconate transport via proton symport, reversible (periplasm)
   5-Dehydro-D-gluconate [periplasm] + H+ [periplasm] ⇌ 5-Dehydro-D-gluconate [cytosol] + H+ [cytosol]

26. Acetaldehyde reversible transport (periplasm)
   Acetaldehyde [periplasm] ⇌ Acetaldehyde [cytosol]

27. N-Acetyl-D-glucosamine transport via PEP:Pyr PTS  (periplasm)
   N-Acetyl-D-glucosamine [periplasm] + Phosphoenolpyruvate [cytosol] → Pyruvate [cytosol] + N-Acetyl-D-glucosamine 6-phosphate [cytosol]

28. Pyruvate reversible transport via proton symport (periplasm)
   H+ [periplasm] + Pyruvate [periplasm] ⇌ Pyruvate [cytosol] + H+ [cytosol]

29. N-acetyl-D-mannosamine transport via PTS  (periplasm)
   N-Acetyl-D-mannosamine [periplasm] + Phosphoenolpyruvate [cytosol] → Pyruvate [cytosol] + N-Acetyl-D-mannosamine 6-phosphate [cytosol]

30. N-acetylmuramate transport via PEP:Pyr PTS (periplasm)
   N-Acetylmuramate [periplasm] + Phosphoenolpyruvate [cytosol] → Pyruvate [cytosol] + N-acetylmuramate 6-phosphate [cytosol]

31. N-acetylneuraminate proton symport (periplasm)
   N-Acetylneuraminate [periplasm] + H+ [periplasm] → H+ [cytosol] + N-Acetylneuraminate [cytosol]

32. Na+/Acetate symport (periplasm)
   Acetate [periplasm] + Sodium [periplasm] → Acetate [cytosol] + Sodium [cytosol]

33. Adenine transport via proton symport (reversible) (periplasm)
   Adenine [periplasm] + H+ [periplasm] ⇌ H+ [cytosol] + Adenine [cytosol]

34. Adenosine transport in via proton symport (periplasm)
   Adenosine [periplasm] + H+ [periplasm] → H+ [cytosol] + Adenosine [cytosol]

35. Adenosylcobalamin transport via ABC system (periplasm)
   Adenosylcobalamin [periplasm] + ATP C10H12N5O13P3 [cytosol] + H2O [cytosol] → ADP C10H12N5O10P2 [cytosol] + H+ [cytosol] + Adenosylcobalamin [cytosol] + Phosphate [cytosol]

36. 2-oxoglutarate reversible transport via symport (periplasm)
   2-Oxoglutarate [periplasm] + H+ [periplasm] ⇌ H+ [cytosol] + 2-Oxoglutarate [cytosol]

37. L-alanine transport via ABC system (periplasm)
   ala-L [periplasm] + ATP C10H12N5O13P3 [cytosol] + H2O [cytosol] → ADP C10H12N5O10P2 [cytosol] + H+ [cytosol] + ala-L [cytosol] + Phosphate [cytosol]

38. L-alanine transport in via sodium symport (periplasm)
   ala-L [periplasm] + Sodium [periplasm] → ala-L [cytosol] + Sodium [cytosol]

39. Allantoin transport in via proton symport (periplasm)
   Allantoin [periplasm] + H+ [periplasm] ⇌ H+ [cytosol] + Allantoin [cytosol]

40. D-allose transport via ABC system (periplasm)
   all-D [periplasm] + ATP C10H12N5O13P3 [cytosol] + H2O [cytosol] → ADP C10H12N5O10P2 [cytosol] + H+ [cytosol] + all-D [cytosol] + Phosphate [cytosol]

41. L-ascorbate transport via PEP:Pyr PTS (periplasm)
   ascb-L [periplasm] + Phosphoenolpyruvate [cytosol] → Pyruvate [cytosol] + L-ascorbate-6-phosphate [cytosol]

42. L-asparagine transport via ABC system (periplasm)
   asn-L [periplasm] + ATP C10H12N5O13P3 [cytosol] + H2O [cytosol] → ADP C10H12N5O10P2 [cytosol] + H+ [cytosol] + Phosphate [cytosol] + asn-L [cytosol]

43. L-asparagine reversible transport via proton symport (periplasm)
   asn-L [periplasm] + H+ [periplasm] ⇌ H+ [cytosol] + asn-L [cytosol]

44. Arsenite efflux via ATP hydrolysis (periplasm), EC 3.6.3.16
   Arsenite [cytosol] + ATP C10H12N5O13P3 [cytosol] + H2O [cytosol] → ADP C10H12N5O10P2 [cytosol] + H+ [cytosol] + Phosphate [cytosol] + Arsenite [periplasm]

45. L-aspartate transport via ABC system (periplasm), EC 3.6.3.21
   asp-L [periplasm] + ATP C10H12N5O13P3 [cytosol] + H2O [cytosol] → ADP C10H12N5O10P2 [cytosol] + H+ [cytosol] + asp-L [cytosol] + Phosphate [cytosol]

46. L-asparate transport via proton symport (3 H) (periplasm)
   asp-L [periplasm] + 3 H+ [periplasm] → 3 H+ [cytosol] + asp-L [cytosol]

47. L-aspartate transport in via proton symport (periplasm)
   asp-L [periplasm] + H+ [periplasm] → H+ [cytosol] + asp-L [cytosol]

48. Beta-alanine transport in via proton symport (periplasm)
   ala-B [periplasm] + H+ [periplasm] → H+ [cytosol] + ala-B [cytosol]

49. Cobinamide transport via ABC system (uptake, periplasm), EC 3.6.3.33
   ATP C10H12N5O13P3 [cytosol] + Cobinamide [periplasm] + H2O [cytosol] → ADP C10H12N5O10P2 [cytosol] + H+ [cytosol] + Cobinamide [cytosol] + Phosphate [cytosol]

50. Cob(1)alamin transport via ABC system (periplasm), EC 3.6.3.33
   ATP C10H12N5O13P3 [cytosol] + Cob(I)alamin [periplasm] + H2O [cytosol] → ADP C10H12N5O10P2 [cytosol] + H+ [cytosol] + Cob(I)alamin [cytosol] + Phosphate [cytosol]

51. L-Cysteinylglycine (Cys-Gly) transport via ABC system (periplasm)
   ATP C10H12N5O13P3 [cytosol] + Cys Gly C5H10N2O3S [periplasm] + H2O [cytosol] → ADP C10H12N5O10P2 [cytosol] + H+ [cytosol] + Cys Gly C5H10N2O3S [cytosol] + Phosphate [cytosol]

52. Choline transport via ABC system (periplasm)
   ATP C10H12N5O13P3 [cytosol] + Choline C5H14NO [periplasm] + H2O [cytosol] → Choline C5H14NO [cytosol] + ADP C10H12N5O10P2 [cytosol] + H+ [cytosol] + Phosphate [cytosol]

53. Choline transport via proton symport (periplasm)
   Choline C5H14NO [periplasm] + H+ [periplasm] → Choline C5H14NO [cytosol] + H+ [cytosol]

54. CO2 transporter via diffusion (periplasm)
   CO2 [periplasm] ⇌ CO2 [cytosol]

55. Coprogen transport via ABC system (periplasm)
   ATP C10H12N5O13P3 [cytosol] + Coprogen [periplasm] + H2O [cytosol] → ADP C10H12N5O10P2 [cytosol] + H+ [cytosol] + Phosphate [cytosol] + Coprogen [cytosol]

56. L-carnitine outward transport (H+ antiport)
   L-Carnitine [periplasm] + H+ [periplasm] ⇌ H+ [cytosol] + L-Carnitine [cytosol]

57. Carnitine/butyrobetaine antiporter (periplasm)
   L-Carnitine [periplasm] + Gamma-butyrobetaine [cytosol] → Gamma-butyrobetaine [periplasm] + L-Carnitine [cytosol]

58. Cytosine transport in via proton symport (periplasm)
   Cytosine [periplasm] + H+ [periplasm] → H+ [cytosol] + Cytosine [cytosol]

59. Crotonobetaine transport via ABC system (periplasm)
   ATP C10H12N5O13P3 [cytosol] + Crotonobetaine [periplasm] + H2O [cytosol] → ADP C10H12N5O10P2 [cytosol] + H+ [cytosol] + Crotonobetaine [cytosol] + Phosphate [cytosol]

60. Cronobetaine outward transport (H+ antiport)
   Crotonobetaine [periplasm] + H+ [periplasm] ⇌ H+ [cytosol] + Crotonobetaine [cytosol]

61. Cyanate transport via proton symport (periplasm)
   Cyanate [periplasm] + H+ [periplasm] → H+ [cytosol] + Cyanate [cytosol]

62. D-cysteine uptake via ABC system (periplasm)
   ATP C10H12N5O13P3 [cytosol] + cys-D [periplasm] + H2O [cytosol] → cys-D [cytosol] + ADP C10H12N5O10P2 [cytosol] + H+ [cytosol] + Phosphate [cytosol]

63. D-alanine transport in via proton symport (periplasm)
   ala-D [periplasm] + H+ [periplasm] → H+ [cytosol] + ala-D [cytosol]

64. M-diaminopimelic acid ABC transport (periplasm)
   Meso-2,6-Diaminoheptanedioate [periplasm] + ATP C10H12N5O13P3 [cytosol] + H2O [cytosol] → ADP C10H12N5O10P2 [cytosol] + H+ [cytosol] + Phosphate [cytosol] + Meso-2,6-Diaminoheptanedioate [cytosol]

65. Deoxycytidine transport in via proton symport (periplasm)
   Deoxycytidine [periplasm] + H+ [periplasm] → H+ [cytosol] + Deoxycytidine [cytosol]

66. Deoxyinosine transport in via proton symport (periplasm)
   Deoxyinosine [periplasm] + H+ [periplasm] → H+ [cytosol] + Deoxyinosine [cytosol]

67. Deoxyuridine transport in via proton symport (periplasm)
   Deoxyuridine [periplasm] + H+ [periplasm] → H+ [cytosol] + Deoxyuridine [cytosol]

68. Ethanolamine transport in via proton symport
   Ethanolamine [periplasm] + H+ [periplasm] → H+ [cytosol] + Ethanolamine [cytosol]

69. Ethanesulfonate transport via ABC system (periplasm)
   ATP C10H12N5O13P3 [cytosol] + Ethanesulfonate [periplasm] + H2O [cytosol] → ADP C10H12N5O10P2 [cytosol] + H+ [cytosol] + Ethanesulfonate [cytosol] + Phosphate [cytosol]

70. Fructose-6-phosphate transport via phosphate antiport (periplasm)
   D-Fructose 6-phosphate [periplasm] + 2 Phosphate [cytosol] → 2 Phosphate [periplasm] + D-Fructose 6-phosphate [cytosol]

71. Formaldehyde transport via diffusion (periplasm)
   Formaldehyde [periplasm] ⇌ Formaldehyde [cytosol]

72. Enterochelin transport (secretion)
   Enterochelin [cytosol] + H+ [periplasm] → H+ [cytosol] + Enterochelin [periplasm]

73. Fructoselysine transport via proton symport (periplasm)
   Fructoselysine [periplasm] + H+ [periplasm] → H+ [cytosol] + Fructoselysine [cytosol]

74. Fructose transport via PEP:Pyr PTS (f6p generating) (periplasm)
   D-Fructose [periplasm] + Phosphoenolpyruvate [cytosol] → Pyruvate [cytosol] + D-Fructose 6-phosphate [cytosol]

75. D-fructose transport via PEP:Pyr PTS (periplasm)
   D-Fructose [periplasm] + Phosphoenolpyruvate [cytosol] → Pyruvate [cytosol] + D-Fructose 1-phosphate [cytosol]

76. L-fucose transport via proton symport (periplasm)
   fuc-L [periplasm] + H+ [periplasm] ⇌ H+ [cytosol] + fuc-L [cytosol]

77. Fumarate transport via proton symport (3 H) (periplasm)
   Fumarate [periplasm] + 3 H+ [periplasm] → 3 H+ [cytosol] + Fumarate [cytosol]

78. Succinate:fumarate antiporter (periplasm)
   Fumarate [periplasm] + Succinate [cytosol] ⇌ Succinate [periplasm] + Fumarate [cytosol]

79. Succinate transport via proton symport (2 H) (periplasm)
   2 H+ [periplasm] + Succinate [periplasm] → Succinate [cytosol] + 2 H+ [cytosol]

80. Tartrate/succinate antiporter (periplasm)
   Succinate [cytosol] + tartr-L [periplasm] ⇌ tartr-L [cytosol] + Succinate [periplasm]

81. Succintate transport via proton symport (3 H) (periplasm)
   3 H+ [periplasm] + Succinate [periplasm] → Succinate [cytosol] + 3 H+ [cytosol]

82. Sn-glycerol-3-phosphocholine transport via ABC system (periplasm)
   ATP C10H12N5O13P3 [cytosol] + Sn-Glycero-3-phosphocholine [periplasm] + H2O [cytosol] → Sn-Glycero-3-phosphocholine [cytosol] + ADP C10H12N5O10P2 [cytosol] + H+ [cytosol] + Phosphate [cytosol]

83. Sn-glycerol-3-phosphoglycerol transport via ABC system (periplasm)
   ATP C10H12N5O13P3 [cytosol] + Glycerophosphoglycerol [periplasm] + H2O [cytosol] → ADP C10H12N5O10P2 [cytosol] + H+ [cytosol] + Glycerophosphoglycerol [cytosol] + Phosphate [cytosol]

84. Sn-glycerol-3-phosphoserine transport via ABC system (periplasm)
   ATP C10H12N5O13P3 [cytosol] + Glycerophosphoserine [periplasm] + H2O [cytosol] → ADP C10H12N5O10P2 [cytosol] + H+ [cytosol] + Phosphate [cytosol] + Glycerophosphoserine [cytosol]

85. Glucose-6-phosphate transport via phosphate antiport (periplasm)
   D-Glucose 6-phosphate [periplasm] + 2 Phosphate [cytosol] → D-Glucose 6-phosphate [cytosol] + 2 Phosphate [periplasm]

86. L-galactonate transport via proton symport (periplasm)
   galctn-L [periplasm] + H+ [periplasm] → H+ [cytosol] + galctn-L [cytosol]

87. D-galactonate transport via proton symport (periplasm)
   galctn-D [periplasm] + H+ [periplasm] → galctn-D [cytosol] + H+ [cytosol]

88. D-galactarte transport via proton symport, reversible (periplasm)
   galct-D [periplasm] + H+ [periplasm] ⇌ H+ [cytosol] + galct-D [cytosol]

89. D-galacturonate transport via proton symport, reversible (periplasm)
   D-Galacturonate [periplasm] + H+ [periplasm] ⇌ D-Galacturonate [cytosol] + H+ [cytosol]

90. D-galactose transport via ABC system (periplasm), EC 3.6.3.17
   ATP C10H12N5O13P3 [cytosol] + D-Galactose [periplasm] + H2O [cytosol] → ADP C10H12N5O10P2 [cytosol] + H+ [cytosol] + D-Galactose [cytosol] + Phosphate [cytosol]

91. D-galactose transport in via proton symport (periplasm)
   D-Galactose [periplasm] + H+ [periplasm] → H+ [cytosol] + D-Galactose [cytosol]

92. D-Glucosamine 6-phosphate transport via phosphate antiport (periplasm)
   D-Glucosamine 6-phosphate [periplasm] + 2 Phosphate [cytosol] → D-Glucosamine 6-phosphate [cytosol] + 2 Phosphate [periplasm]

93. D-glucose transport via ABC system (periplasm), EC 3.6.3.17
   ATP C10H12N5O13P3 [cytosol] + glc-D [periplasm] + H2O [cytosol] → ADP C10H12N5O10P2 [cytosol] + H+ [cytosol] + Phosphate [cytosol] + glc-D [cytosol]

94. D-glucose transport via PEP:Pyr PTS (periplasm)
   glc-D [periplasm] + Phosphoenolpyruvate [cytosol] → Pyruvate [cytosol] + D-Glucose 6-phosphate [cytosol]

95. D-glucose transport in via proton symport (periplasm)
   glc-D [periplasm] + H+ [periplasm] → H+ [cytosol] + glc-D [cytosol]

96. L-glutamine transport via ABC system (periplasm), EC 3.6.3.21
   ATP C10H12N5O13P3 [cytosol] + gln-L [periplasm] + H2O [cytosol] → ADP C10H12N5O10P2 [cytosol] + H+ [cytosol] + Phosphate [cytosol] + gln-L [cytosol]

97. L-glutamate transport via ABC system (periplasm), EC 3.6.3.21
   ATP C10H12N5O13P3 [cytosol] + glu-L [periplasm] + H2O [cytosol] → ADP C10H12N5O10P2 [cytosol] + H+ [cytosol] + glu-L [cytosol] + Phosphate [cytosol]

98. 4-aminobutyrate/glutamate antiport (periplasm)
   4-Aminobutanoate [cytosol] + glu-L [periplasm] ⇌ glu-L [cytosol] + 4-Aminobutanoate [periplasm]

99. 4-aminobutyrate transport in via proton symport (periplasm)
   4-Aminobutanoate [periplasm] + H+ [periplasm] → H+ [cytosol] + 4-Aminobutanoate [cytosol]

100. L-glutamate transport via proton symport, reversible (periplasm)
   glu-L [periplasm] + H+ [periplasm] ⇌ H+ [cytosol] + glu-L [cytosol]

101. Na+/glutamate symport (periplasm)
   glu-L [periplasm] + Sodium [periplasm] → glu-L [cytosol] + Sodium [cytosol]

102. Glyceraldehyde facilitated diffusion (periplasm)
   D-Glyceraldehyde [periplasm] ⇌ D-Glyceraldehyde [cytosol]

103. Glycine betaine transport via ABC system (periplasm)
   ATP C10H12N5O13P3 [cytosol] + Glycine betaine [periplasm] + H2O [cytosol] → ADP C10H12N5O10P2 [cytosol] + H+ [cytosol] + Glycine betaine [cytosol] + Phosphate [cytosol]

104. Glycine betaine transport via proton symport (periplasm)
   Glycine betaine [periplasm] + H+ [periplasm] → H+ [cytosol] + Glycine betaine [cytosol]

105. Glycerol-3-phosphate : phosphate antiporter (periplasm)
   Glycerol 3-phosphate [periplasm] + Phosphate [cytosol] → Phosphate [periplasm] + Glycerol 3-phosphate [cytosol]

106. D-glycerate transport via proton symport, reversible (periplasm)
   (R)-Glycerate [periplasm] + H+ [periplasm] ⇌ H+ [cytosol] + (R)-Glycerate [cytosol]

107. Glycolate transport via proton symport, reversible (periplasm)
   Glycolate C2H3O3 [periplasm] + H+ [periplasm] ⇌ H+ [cytosol] + Glycolate C2H3O3 [cytosol]

108. Glycerol transport via channel (periplasm)
   Glycerol [cytosol] ⇌ Glycerol [periplasm]

109. Glycine transport in via sodium symport (periplasm)
   Glycine [periplasm] + Sodium [periplasm] → Sodium [cytosol] + Glycine [cytosol]

110. Guanosine transport in via proton symport (periplasm)
   Guanosine [periplasm] + H+ [periplasm] → H+ [cytosol] + Guanosine [cytosol]